AGORA2 Staphylococcus aureus M1531: Glycolysis/gluconeogenesis
Organism: Staphylococcus aureus M1531
33 reactions and 33 genes.

- H2O + Salicin 6-phosphate => 2-(Hydroxymethyl)phenol + D-Glucose 6-phosphate in the cytosol. 6-phospho-beta-glucosidase (EC 3.2.1.86), encoded by UEG_RS04730.
- D-Glucose 6-phosphate <=> beta-D-glucose 6-phosphate in the cytosol. alpha-D-Glucose 6-phosphate ketol-isomerase (EC 5.3.1.9), encoded by UEG_RS07730.
- beta-D-glucose 6-phosphate <=> D-Fructose 6-phosphate in the cytosol. beta-D-Glucose 6-phosphate ketol-isomerase (EC 5.3.1.9), encoded by UEG_RS07730.
- ATP + D-Fructose 6-phosphate => ADP + D-Fructose 1,6-bisphosphate + H+ in the cytosol. Phosphofructokinase (EC 2.7.1.11), encoded by 1158500.3.1465_22.peg.
- D-Fructose 1,6-bisphosphate <=> Dihydroxyacetone phosphate + Glyceraldehyde 3-phosphate in the cytosol. Fructose-Bisphosphate Aldolase (EC 4.1.2.13), encoded by 1158500.3.1872_5.peg or 1158500.3.2348_4.peg.
- Dihydroxyacetone phosphate <=> Glyceraldehyde 3-phosphate in the cytosol. Triose-Phosphate Isomerase (EC 5.3.1.1), encoded by 1158500.3.613_45.peg.
- Glyceraldehyde 3-phosphate + NAD+ + phosphate <=> 3-Phospho-D-glyceroyl phosphate + H+ + NADH in the cytosol. Glyceraldehyde-3-Phosphate Dehydrogenase (EC 1.2.1.12, 1.2.1.59), no gene assigned.
- 3-Phospho-D-glyceroyl phosphate + H2O => 3-Phospho-D-glycerate + H+ + phosphate in the cytosol. Acylphosphatase (EC 3.6.1.7), encoded by UEG_RS09910.
- 3-Phospho-D-glycerate + ATP <=> 3-Phospho-D-glyceroyl phosphate + ADP in the cytosol. Phosphoglycerate Kinase (EC 2.7.2.3), encoded by 1158500.3.612_30.peg.
- Glyceraldehyde 3-phosphate + NADP+ + phosphate <=> 3-Phospho-D-glyceroyl phosphate + H+ + NADPH in the cytosol. D-Glyceraldehyde-3-phosphate:NADP+ oxidoreductase(phosphorylating) (EC 1.2.1.13, 1.2.1.59), encoded by 1158500.3.1454_15.peg or 1158500.3.1685_12.peg.
- D-Glycerate 2-phosphate <=> 3-Phospho-D-glycerate in the cytosol. Phosphoglycerate Mutase (EC 5.4.2.1, 5.4.2.11, 5.4.2.12), encoded by 1158500.3.2161_33.peg or 1158500.3.614_34.peg.
- D-Fructose 1,6-bisphosphate + H2O => D-Fructose 6-phosphate + phosphate in the cytosol. Fructose-Bisphosphatase (EC 3.1.3.11), encoded by 1158500.3.2257_9.peg.
- D-Glucose 6-phosphate <=> D-Fructose 6-phosphate in the cytosol. Glucose-6-Phosphate Isomerase (EC 5.3.1.9), encoded by 1158500.3.729_27.peg.
- D-Glucose 1-phosphate <=> D-Glucose 6-phosphate in the cytosol. Phosphoglucomutase (EC 5.4.2.2, 5.4.2.5, 5.4.2.8), no gene assigned.
- H2O + Salicin 6-phosphate => 2-(Hydroxymethyl)phenol + beta-D-glucose 6-phosphate in the cytosol. Salicin 6 phosphate glucohydrolase (EC 3.2.1.86), encoded by UEG_RS04730.
- Arbutin 6-phosphate + H2O => D-Glucose 6-phosphate + Hydroquinone in the cytosol. Arbutin 6-phosphate glucohydrolase (EC 3.2.1.86), encoded by UEG_RS04730.
- Arbutin 6-phosphate + H2O => beta-D-glucose 6-phosphate + Hydroquinone in the cytosol. Arbutin 6-phosphate glucohydrolase (EC 3.2.1.86), encoded by UEG_RS04730.
- Ethanol + NAD+ <=> Acetaldehyde + H+ + NADH in the cytosol. alcohol dehydrogenase (ethanol) (EC 1.1.1.1, 1.1.1.71), encoded by UEG_RS04150 or UEG_RS06325.
- Acetaldehyde + H2O + NAD+ => Acetate + 2 H+ + NADH in the cytosol. Aldehyde Dehydrogenase (Acetaldehyde, NAD) (EC 1.2.1.3, 1.2.1.5), encoded by UEG_RS12570 or UEG_RS13455.
- Acetate + ATP + CoA => Acetyl-CoA + AMP + Diphosphate in the cytosol. Acetyl Coenzyme A Synthetase (EC 6.2.1.1), encoded by UEG_RS11485.
- S-Acetyldihydrolipoamide + CoA <=> Acetyl-CoA + dihydrolipoamide in the cytosol. pyruvate dehydrogenase (dihydrolipoamide) reversible (EC 2.3.1.12), encoded by UEG_RS08380.
- dihydrolipoamide + NAD+ => H+ + lipoamide + NADH in the cytosol. pyruvate dehydrogenase (dihydrolipoamide dehydrogenase) (EC 1.8.1.4), encoded by UEG_RS10460 or UEG_RS08385 or UEG_RS06270.
- Acetaldehyde + Thiamine diphosphate <=> Hydroxy ethyl Thiamin diphosphate in the cytosol. Thiamin diphosphate carboxylase, encoded by UEG_RS04345.
- D-Glyceraldehyde + H2O + NAD+ => D-glycerate + 2 H+ + NADH in the cytosol. aldehyde dehydrogenase D glyceraldehyde NAD, encoded by UEG_RS13455 or UEG_RS12570.
- 6-Phospho-beta-D-glucosyl-(1,4)-D-glucose + H2O => D-Glucose 6-phosphate + D-glucose in the cytosol. 6-phospho-beta-glucosidase (EC 3.2.1.86), encoded by UEG_RS04730.
- beta D-glucose <=> D-glucose in the cytosol. aldose 1-epimerase (glucose), reversible (EC 5.1.3.3), encoded by UEG_RS14515.
- ATP + D-glucose => ADP + D-Glucose 6-phosphate + H+ in the cytosol. Hexokinase (D-Glucose:ATP) (EC 2.7.1.1, 2.7.1.2), encoded by UEG_RS10595.
- D-Glycerate 2-phosphate <=> H2O + Phosphoenolpyruvate in the cytosol. Enolase (EC 4.2.1.11), encoded by 1158500.3.615_3.peg.
- ADP + H+ + Phosphoenolpyruvate => ATP + Pyruvate in the cytosol. Pyruvate Kinase (EC 2.7.1.40), encoded by 1158500.3.1464_36.peg.
- L-lactate + NAD+ <=> H+ + NADH + Pyruvate in the cytosol. L-Lactate Dehydrogenase (EC 1.1.1.27), encoded by UEG_RS04605 or UEG_RS15810.
- ATP + D-Fructose 1-phosphate => ADP + D-Fructose 1,6-bisphosphate + H+ in the cytosol. fructose-1-phosphate kinase (EC 2.7.1.56), encoded by UEG_RS13825 and UEG_RS06785.
- ATP + beta D-glucose => ADP + beta-D-glucose 6-phosphate + H+ in the cytosol. ATPD-glucose 6-phosphotransferase (EC 2.7.1.1), encoded by UEG_RS10595.
- ATP + D-Tagatose 6-phosphate => ADP + H+ + D-Tagatose 1,6-biphosphate in the cytosol. Phosphofructokinase (EC 2.7.1.11), encoded by (UEG_RS06785 and UEG_RS13825) or UEG_RS11315.